One subsystem of ecoli_k12 (kshitijtandon/fisabio-gapseq-workshop), a genome-scale metabolic model of an organism or community that the file does not name: 5 reactions and 9 genes.

1. N-Acetyl-D-glucosamine-6-phosphate amidohydrolase, EC 3.5.1.25, 3.5.1.80
   H2O + N-Acetyl-D-glucosamine 6-phosphate -> Acetate + D-Glucosamine phosphate  (cytosol)
   Genes: NP_415203.1

2. N-Acetyl-D-galactosamine 6-phosphate amidohydrolase, EC 3.5.1.25, 3.5.1.80
   H2O + N-Acetyl-D-galactosamine 6-phosphate <-> Acetate + D-Galactosamine 6-phosphate  (cytosol)
   Genes: NP_415203.1

3. rxn11877, EC 5.3.1.-
   H2O + D-Galactosamine 6-phosphate -> H+ + NH3 + D-Tagatose 6-phosphate  (cytosol)
   Genes: NP_417605.1

4. ATP:D-tagatose-6-phosphate 1-phosphotransferase, EC 2.7.1.11
   ATP + D-Tagatose 6-phosphate -> H+ + ADP + D-Tagatose 1,6-biphosphate  (cytosol)
   Genes: NP_416237.3 or NP_416673.1 or NP_418351.1

5. D-tagatose 1,6-bisphosphate D-glyceraldehyde-3-phosphate-lyase (glycerone-phosphate-forming), EC 4.1.2.40
   D-Tagatose 1,6-biphosphate <-> Glycerone-phosphate + Glyceraldehyde3-phosphate  (cytosol)
   Genes: (NP_416598.1 or NP_417601.1) and (NP_416599.2 or NP_417606.1)

Genes: NP_416598.1, NP_417601.1, NP_416599.2, NP_417606.1, NP_415203.1, NP_416237.3, NP_416673.1, NP_418351.1, NP_417605.1

Subsystem: D-galactosamine and N-acetyl-D-galactosamine degradation